L-isoleucine biosynthesis III in an organism or community that the file does not name
Subsystem of Generated by homology with MetaCyc database (JunGeng/Microbiota-D3), a genome-scale metabolic model of an organism or community that the file does not name. It holds 3 reactions and 8 genes.

- 2-oxobutanoate + H+ + pyruvate => (S)-2-aceto-2-hydroxybutanoate + CO2 in the system. (S)-2-aceto-2-hydroxybutanoate synthase;acetohydroxybutanoate synthase;pyruvate:2-oxobutanoate acetaldehydetransferase (decarboxylating) (EC 2.2.1.6), encoded by YP_007823566.1 or YP_007825318.1 or YP_007825319.1 or YP_007825336.1 or YP_007825337.1.
- (S)-2-aceto-2-hydroxybutanoate + NADPH + H+ => (R)-2,3-dihydroxy-3-methylpentanoate + NADP+ in the system. (R)-2,3-dihydroxy-3-methylpentanoate isomeroreductase;(R)-2,3-dihydroxy-3-methylpentanoate:NADP+ oxidoreductase (isomerizing) (EC 1.1.1.86), encoded by YP_007825335.1.
- (R)-2,3-dihydroxy-3-methylpentanoate => (S)-3-methyl-2-oxopentanoate + H2O in the system. 2,3-dihydroxy-3-methylvalerate hydro-lyase;(R)-2,3-dihydroxy-3-methylpentanoate dehydratase;dihydroxy-acid dehydratase (EC 4.2.1.9), encoded by YP_007825160.1 or YP_007825334.1.